. (ModelSEED/MicrobiomeNotebooks): Streptomycin biosynthesis
Organism: an organism or community that the file does not name
6 reactions and 10 genes.
The model file names no subsystems; reactions are grouped by the subsystem or pathway that their identifiers have in BiGG, VMH, KEGG or MetaCyc, so a group may be only a fragment of its pathway.

1. dTTP:alpha-D-glucose-1-phosphate thymidylyltransferase, EC 2.7.7.24
   Glucose-1-phosphate + TTP -> PPi + dTDPglucose  (cytosol)
   Genes: KBDCAC_03640 or KBDCAC_06310

2. dTDPglucose 4,6-hydro-lyase, EC 4.2.1.46
   dTDPglucose -> H2O + dTDP-4-oxo-6-deoxy-D-glucose  (cytosol)
   Genes: KBDCAC_03645 or KBDCAC_06315 or KBDCAC_07285

3. dTDP-4-dehydro-6-deoxy-D-glucose 3,5-epimerase, EC 5.1.3.13
   dTDP-4-oxo-6-deoxy-D-glucose <-> dTDP-4-oxo-L-rhamnose  (cytosol)
   Genes: KBDCAC_06325 or KBDCAC_15155

4. dTDP-6-deoxy-L-mannose:NADP+ 4-oxidoreductase, EC 1.1.1.133
   NADP + dTDP-rhamnose <-> NADPH + H+ + dTDP-4-oxo-L-rhamnose  (cytosol)
   Genes: KBDCAC_03650 or KBDCAC_06320

5. ATP:D-glucose 6-phosphotransferase, EC 2.7.1.1, 2.7.1.2
   ATP + D-Glucose <-> ADP + H+ + D-glucose-6-phosphate  (cytosol)
   Genes: KBDCAC_00790

6. 1D-myo-inositol-3-phosphate lyase (isomerizing), EC 5.5.1.4
   D-glucose-6-phosphate -> Inositol 3-phosphate  (cytosol)